One subsystem of Model Exported from COBRA Toolbox (emilpaulitz/PCM), a genome-scale metabolic model of an organism or community that the file does not name: 8 reactions and 70 genes (part 26 of 68).

(continued) AtCg00300 and AtCg00550 and AtCg00560 and AtCg00570 and AtCg00580 and AtCg00690 and AtCg00700) or (ATTanz_1_CG10360 and ATTanz_1_CG10430 and ATTanz_1_CG11150 and ATTanz_1_CG11260 and ATTanz_1_1G15490 and ATTanz_1_1G42390 and ATTanz_1_1G59910 and ATTanz_1_1G70640 and ATTanz_1_2G14190 and ATTanz_1_2G29960 and ATTanz_1_3G30260 and ATTanz_1_4G14150 and ATTanz_1_5G66040 and AtCg00070 and AtCg00080 and AtCg00220 and AtCg00270 and AtCg00300 and AtCg00550 and AtCg00560 and AtCg00570 and AtCg00580 and AtCg00690 and AtCg00700) or (ATTanz_1_CG10300 and ATTanz_1_CG10590 and ATTanz_1_CG11150 and ATTanz_1_CG11160 and ATTanz_1_1G15490 and ATTanz_1_1G42390 and ATTanz_1_1G59910 and ATTanz_1_1G70640 and ATTanz_1_2G14190 and ATTanz_1_2G29960 and ATTanz_1_3G30260 and ATTanz_1_4G14150 and ATTanz_1_5G66040 and AtCg00070 and AtCg00080 and AtCg00220 and AtCg00270 and AtCg00300 and AtCg00550 and AtCg00560 and AtCg00570 and AtCg00580 and AtCg00690 and AtCg00700) or (ATTanz_1_CG10190 and ATTanz_1_CG10500 and ATTanz_1_CG11250 and ATTanz_1_CG11260 and ATTanz_1_1G15490 and ATTanz_1_1G42390 and ATTanz_1_1G59910 and ATTanz_1_1G70640 and ATTanz_1_2G14190 and ATTanz_1_2G29960 and ATTanz_1_3G30260 and ATTanz_1_4G14150 and ATTanz_1_5G66040 and AtCg00070 and AtCg00080 and AtCg00220 and AtCg00270 and AtCg00300 and AtCg00550 and AtCg00560 and AtCg00570 and AtCg00580 and AtCg00690 and AtCg00700) or (ATTanz_1_CG10190 and ATTanz_1_CG10500 and ATTanz_1_CG11160 and ATTanz_1_CG11350 and ATTanz_1_1G15490 and ATTanz_1_1G42390 and ATTanz_1_1G59910 and ATTanz_1_1G70640 and ATTanz_1_2G14190 and ATTanz_1_2G29960 and ATTanz_1_3G30260 and ATTanz_1_4G14150 and ATTanz_1_5G66040 and AtCg00070 and AtCg00080 and AtCg00220 and AtCg00270 and AtCg00300 and AtCg00550 and AtCg00560 and AtCg00570 and AtCg00580 and AtCg00690 and AtCg00700) or (ATTanz_1_CG10190 and ATTanz_1_CG10500 and ATTanz_1_CG11150 and ATTanz_1_CG11360 and ATTanz_1_1G15490 and ATTanz_1_1G42390 and ATTanz_1_1G59910 and ATTanz_1_1G70640 and ATTanz_1_2G14190 and ATTanz_1_2G29960 and ATTanz_1_3G30260 and ATTanz_1_4G14150 and ATTanz_1_5G66040 and AtCg00070 and AtCg00080 and AtCg00220 and AtCg00270 and AtCg00300 and AtCg00550 and AtCg00560 and AtCg00570 and AtCg00580 and AtCg00690 and AtCg00700) or (ATTanz_1_CG10110 and ATTanz_1_CG10590 and ATTanz_1_CG10930 and ATTanz_1_CG11570 and ATTanz_1_1G15490 and ATTanz_1_1G42390 and ATTanz_1_1G59910 and ATTanz_1_1G70640 and ATTanz_1_2G14190 and ATTanz_1_2G29960 and ATTanz_1_3G30260 and ATTanz_1_4G14150 and ATTanz_1_5G66040 and AtCg00070 and AtCg00080 and AtCg00220 and AtCg00270 and AtCg00300 and AtCg00550 and AtCg00560 and AtCg00570 and AtCg00580 and AtCg00690 and AtCg00700) or (ATTanz_1_CG10360 and ATTanz_1_CG10540 and ATTanz_1_CG11040 and ATTanz_1_CG11250 and ATTanz_1_1G15490 and ATTanz_1_1G42390 and ATTanz_1_1G59910 and ATTanz_1_1G70640 and ATTanz_1_2G14190 and ATTanz_1_2G29960 and ATTanz_1_3G30260 and ATTanz_1_4G14150 and ATTanz_1_5G66040 and AtCg00070 and AtCg00080 and AtCg00220 and AtCg00270 and AtCg00300 and AtCg00550 and AtCg00560 and AtCg00570 and AtCg00580 and AtCg00690 and AtCg00700) or (ATTanz_1_CG10360 and ATTanz_1_CG10540 and ATTanz_1_CG11030 and ATTanz_1_CG11260 and ATTanz_1_1G15490 and ATTanz_1_1G42390 and ATTanz_1_1G59910 and ATTanz_1_1G70640 and ATTanz_1_2G14190 and ATTanz_1_2G29960 and ATTanz_1_3G30260 and ATTanz_1_4G14150 and ATTanz_1_5G66040 and AtCg00070 and AtCg00080 and AtCg00220 and AtCg00270 and AtCg00300 and AtCg00550 and AtCg00560 and AtCg00570 and AtCg00580 and AtCg00690 and AtCg00700) or (ATTanz_1_CG10360 and ATTanz_1_CG10540 and ATTanz_1_CG10940 and ATTanz_1_CG11350 and ATTanz_1_1G15490 and ATTanz_1_1G42390 and ATTanz_1_1G59910 and ATTanz_1_1G70640 and ATTanz_1_2G14190 and ATTanz_1_2G29960 and ATTanz_1_3G30260 and ATTanz_1_4G14150 and ATTanz_1_5G66040 and AtCg00070 and AtCg00080 and AtCg00220 and AtCg00270 and AtCg00300 and AtCg00550 and AtCg00560 and AtCg00570 and AtCg00580 and AtCg00690 and AtCg00700) or (ATTanz_1_CG10360 and ATTanz_1_CG10540 and ATTanz_1_CG10930 and ATTanz_1_CG11360 and ATTanz_1_1G15490 and ATTanz_1_1G42390 and ATTanz_1_1G59910 and ATTanz_1_1G70640 and ATTanz_1_2G14190 and ATTanz_1_2G29960 and ATTanz_1_3G30260 and ATTanz_1_4G14150 and ATTanz_1_5G66040 and AtCg00070 and AtCg00080 and AtCg00220 and AtCg00270 and AtCg00300 and AtCg00550 and AtCg00560 and AtCg00570 and AtCg00580 and AtCg00690 and AtCg00700) or (ATTanz_1_CG10300 and ATTanz_1_CG10590 and ATTanz_1_CG10730 and ATTanz_1_CG11570 and ATTanz_1_1G15490 and ATTanz_1_1G42390 and ATTanz_1_1G59910 and ATTanz_1_1G70640 and ATTanz_1_2G14190 and ATTanz_1_2G29960 and ATTanz_1_3G30260 and ATTanz_1_4G14150 and ATTanz_1_5G66040 and AtCg00070 and AtCg00080 and AtCg00220 and AtCg00270 and AtCg00300 and AtCg00550 and AtCg00560 and AtCg00570 and AtCg00580 and AtCg00690 and AtCg00700) or (ATTanz_1_CG10300 and ATTanz_1_CG10500 and ATTanz_1_CG11040 and ATTanz_1_CG11350 and ATTanz_1_1G15490 and ATTanz_1_1G42390 and ATTanz_1_1G59910 and ATTanz_1_1G70640 and ATTanz_1_2G14190 and ATTanz_1_2G29960 and ATTanz_1_3G30260 and ATTanz_1_4G14150 and ATTanz_1_5G66040 and AtCg00070 and AtCg00080 and AtCg00220 and AtCg00270 and AtCg00300 and AtCg00550 and AtCg00560 and AtCg00570 and AtCg00580 and AtCg00690 and AtCg00700) or (ATTanz_1_CG10300 and ATTanz_1_CG10500 and ATTanz_1_CG11030 and ATTanz_1_CG11360 and ATTanz_1_1G15490 and ATTanz_1_1G42390 and ATTanz_1_1G59910 and ATTanz_1_1G70640 and ATTanz_1_2G14190 and ATTanz_1_2G29960 and ATTanz_1_3G30260 and ATTanz_1_4G14150 and ATTanz_1_5G66040 and AtCg00070 and AtCg00080 and AtCg00220 and AtCg00270 and AtCg00300 and AtCg00550 and AtCg00560 and AtCg00570 and AtCg00580 and AtCg00690 and AtCg00700) or (ATTanz_1_CG10300 and ATTanz_1_CG10500 and ATTanz_1_CG10940 and ATTanz_1_CG11450 and ATTanz_1_1G15490 and ATTanz_1_1G42390 and ATTanz_1_1G59910 and ATTanz_1_1G70640 and ATTanz_1_2G14190 and ATTanz_1_2G29960 and ATTanz_1_3G30260 and ATTanz_1_4G14150 and ATTanz_1_5G66040 and AtCg00070 and AtCg00080 and AtCg00220 and AtCg00270 and AtCg00300 and AtCg00550 and AtCg00560 and AtCg00570 and AtCg00580 and AtCg00690 and AtCg00700) or (ATTanz_1_CG10300 and ATTanz_1_CG10500 and ATTanz_1_CG10930 and ATTanz_1_CG11460 and ATTanz_1_1G15490 and ATTanz_1_1G42390 and ATTanz_1_1G59910 and ATTanz_1_1G70640 and ATTanz_1_2G14190 and ATTanz_1_2G29960 and ATTanz_1_3G30260 and ATTanz_1_4G14150 and ATTanz_1_5G66040 and AtCg00070 and AtCg00080 and AtCg00220 and AtCg00270 and AtCg00300 and AtCg00550 and AtCg00560 and AtCg00570 and AtCg00580 and AtCg00690 and AtCg00700) or (ATTanz_1_CG10190 and ATTanz_1_CG10590 and ATTanz_1_CG11160 and ATTanz_1_CG11250 and ATTanz_1_1G15490 and ATTanz_1_1G42390 and ATTanz_1_1G59910 and ATTanz_1_1G70640 and ATTanz_1_2G14190 and ATTanz_1_2G29960 and ATTanz_1_3G30260 and ATTanz_1_4G14150 and ATTanz_1_5G66040 and AtCg00070 and AtCg00080 and AtCg00220 and AtCg00270 and AtCg00300 and AtCg00550 and AtCg00560 and AtCg00570 and AtCg00580 and AtCg00690 and AtCg00700) or (ATTanz_1_CG10190 and ATTanz_1_CG10590 and ATTanz_1_CG11150 and ATTanz_1_CG11260 and ATTanz_1_1G15490 and ATTanz_1_1G42390 and ATTanz_1_1G59910 and ATTanz_1_1G70640 and ATTanz_1_2G14190 and ATTanz_1_2G29960 and ATTanz_1_3G30260 and ATTanz_1_4G14150 and ATTanz_1_5G66040 and AtCg00070 and AtCg00080 and AtCg00220 and AtCg00270 and AtCg00300 and AtCg00550 and AtCg00560 and AtCg00570 and AtCg00580 and AtCg00690 and AtCg00700) or (ATTanz_1_CG10190 and ATTanz_1_CG10500 and ATTanz_1_CG10930 and ATTanz_1_CG11570 and ATTanz_1_1G15490 and ATTanz_1_1G42390 and ATTanz_1_1G59910 and ATTanz_1_1G70640 and ATTanz_1_2G14190 and ATTanz_1_2G29960 and ATTanz_1_3G30260 and ATTanz_1_4G14150 and ATTanz_1_5G66040 and AtCg00070 and AtCg00080 and AtCg00220 and AtCg00270 and AtCg00300 and AtCg00550 and AtCg00560 and AtCg00570 and AtCg00580 and AtCg00690 and AtCg00700) or (ATTanz_1_CG10110 and ATTanz_1_CG10590 and ATTanz_1_CG11040 and ATTanz_1_CG11450 and ATTanz_1_1G15490 and ATTanz_1_1G42390 and ATTanz_1_1G59910 and ATTanz_1_1G70640 and ATTanz_1_2G14190 and ATTanz_1_2G29960 and ATTanz_1_3G30260 and ATTanz_1_4G14150 and ATTanz_1_5G66040 and AtCg00070 and AtCg00080 and AtCg00220 and AtCg00270 and AtCg00300 and AtCg00550 and AtCg00560 and AtCg00570 and AtCg00580 and AtCg00690 and AtCg00700) or (ATTanz_1_CG10110 and ATTanz_1_CG10590 and ATTanz_1_CG11030 and ATTanz_1_CG11460 and ATTanz_1_1G15490 and ATTanz_1_1G42390 and ATTanz_1_1G59910 and ATTanz_1_1G70640 and ATTanz_1_2G14190 and ATTanz_1_2G29960 and ATTanz_1_3G30260 and ATTanz_1_4G14150 and ATTanz_1_5G66040 and AtCg00070 and AtCg00080 and AtCg00220 and AtCg00270 and AtCg00300 and AtCg00550 and AtCg00560 and AtCg00570 and AtCg00580 and AtCg00690 and AtCg00700) or (ATTanz_1_CG10040 and ATTanz_1_CG10540 and ATTanz_1_CG11260 and ATTanz_1_CG11350 and ATTanz_1_1G15490 and ATTanz_1_1G42390 and ATTanz_1_1G59910 and ATTanz_1_1G70640 and ATTanz_1_2G14190 and ATTanz_1_2G29960 and ATTanz_1_3G30260 and ATTanz_1_4G14150 and ATTanz_1_5G66040 and AtCg00070 and AtCg00080 and AtCg00220 and AtCg00270 and AtCg00300 and AtCg00550 and AtCg00560 and AtCg00570 and AtCg00580 and AtCg00690 and AtCg00700) or (ATTanz_1_CG10040 and ATTanz_1_CG10540 and ATTanz_1_CG11250 and ATTanz_1_CG11360 and ATTanz_1_1G15490 and ATTanz_1_1G42390 and ATTanz_1_1G59910 and ATTanz_1_1G70640 and ATTanz_1_2G14190 and ATTanz_1_2G29960 and ATTanz_1_3G30260 and ATTanz_1_4G14150 and ATTanz_1_5G66040 and AtCg00070 and AtCg00080 and AtCg00220 and AtCg00270 and AtCg00300 and AtCg00550 and AtCg00560 and AtCg00570 and AtCg00580 and AtCg00690 and AtCg00700) or (ATTanz_1_CG10040 and ATTanz_1_CG10540 and ATTanz_1_CG11160 and ATTanz_1_CG11450 and ATTanz_1_1G15490 and ATTanz_1_1G42390 and ATTanz_1_1G59910 and ATTanz_1_1G70640 and ATTanz_1_2G14190 and ATTanz_1_2G29960 and ATTanz_1_3G30260 and ATTanz_1_4G14150 and ATTanz_1_5G66040 and AtCg00070 and AtCg00080 and AtCg00220 and AtCg00270 and AtCg00300 and AtCg00550 and AtCg00560 and AtCg00570 and AtCg00580 and AtCg00690 and AtCg00700) or (ATTanz_1_CG10040 and ATTanz_1_CG10540 and ATTanz_1_CG11150 and ATTanz_1_CG11460 and ATTanz_1_1G15490 and ATTanz_1_1G42390 and ATTanz_1_1G59910 and ATTanz_1_1G70640 and ATTanz_1_2G14190 and ATTanz_1_2G29960 and ATTanz_1_3G30260 and ATTanz_1_4G14150 and ATTanz_1_5G66040 and AtCg00070 and AtCg00080 and AtCg00220 and AtCg00270 and AtCg00300 and AtCg00550 and AtCg00560 and AtCg00570 and AtCg00580 and AtCg00690 and AtCg00700) or (ATTanz_1_CG10040 and ATTanz_1_CG10430 and ATTanz_1_CG11150 and ATTanz_1_CG11570 and ATTanz_1_1G15490 and ATTanz_1_1G42390 and ATTanz_1_1G59910 and ATTanz_1_1G70640 and ATTanz_1_2G14190 and ATTanz_1_2G29960 and ATTanz_1_3G30260 and ATTanz_1_4G14150 and ATTanz_1_5G66040 and AtCg00070 and AtCg00080 and AtCg00220 and AtCg00270 and AtCg00300 and AtCg00550 and AtCg00560 and AtCg00570 and AtCg00580 and AtCg00690 and AtCg00700) or (ATTanz_1_CG10360 and ATTanz_1_CG10430 and ATTanz_1_CG11040 and ATTanz_1_CG11350 and ATTanz_1_1G15490 and ATTanz_1_1G42390 and ATTanz_1_1G59910 and ATTanz_1_1G70640 and ATTanz_1_2G14190 and ATTanz_1_2G29960 and ATTanz_1_3G30260 and ATTanz_1_4G14150 and ATTanz_1_5G66040 and AtCg00070 and AtCg00080 and AtCg00220 and AtCg00270 and AtCg00300 and AtCg00550 and AtCg00560 and AtCg00570 and AtCg00580 and AtCg00690 and AtCg00700) or (ATTanz_1_CG10360 and ATTanz_1_CG10430 and ATTanz_1_CG11030 and ATTanz_1_CG11360 and ATTanz_1_1G15490 and ATTanz_1_1G42390 and ATTanz_1_1G59910 and ATTanz_1_1G70640 and ATTanz_1_2G14190 and ATTanz_1_2G29960 and ATTanz_1_3G30260 and ATTanz_1_4G14150 and ATTanz_1_5G66040 and AtCg00070 and AtCg00080 and AtCg00220 and AtCg00270 and AtCg00300 and AtCg00550 and AtCg00560 and AtCg00570 and AtCg00580 and AtCg00690 and AtCg00700) or (ATTanz_1_CG10360 and ATTanz_1_CG10430 and ATTanz_1_CG10940 and ATTanz_1_CG11450 and ATTanz_1_1G15490 and ATTanz_1_1G42390 and ATTanz_1_1G59910 and ATTanz_1_1G70640 and ATTanz_1_2G14190 and ATTanz_1_2G29960 and ATTanz_1_3G30260 and ATTanz_1_4G14150 and ATTanz_1_5G66040 and AtCg00070 and AtCg00080 and AtCg00220 and AtCg00270 and AtCg00300 and AtCg00550 and AtCg00560 and AtCg00570 and AtCg00580 and AtCg00690 and AtCg00700) or (ATTanz_1_CG10360 and ATTanz_1_CG10430 and ATTanz_1_CG10930 and ATTanz_1_CG11460 and ATTanz_1_1G15490 and ATTanz_1_1G42390 and ATTanz_1_1G59910 and ATTanz_1_1G70640 and ATTanz_1_2G14190 and ATTanz_1_2G29960 and ATTanz_1_3G30260 and ATTanz_1_4G14150 and ATTanz_1_5G66040 and AtCg00070 and AtCg00080 and AtCg00220 and AtCg00270 and AtCg00300 and AtCg00550 and AtCg00560 and AtCg00570 and AtCg00580 and AtCg00690 and AtCg00700) or (ATTanz_1_CG10300 and ATTanz_1_CG10590 and ATTanz_1_CG11040 and ATTanz_1_CG11250 and ATTanz_1_1G15490 and ATTanz_1_1G42390 and ATTanz_1_1G59910 and ATTanz_1_1G70640 and ATTanz_1_2G14190 and ATTanz_1_2G29960 and ATTanz_1_3G30260 and ATTanz_1_4G14150 and ATTanz_1_5G66040 and AtCg00070 and AtCg00080 and AtCg00220 and AtCg00270 and AtCg00300 and AtCg00550 and AtCg00560 and AtCg00570 and AtCg00580 and AtCg00690 and AtCg00700) or (ATTanz_1_CG10300 and ATTanz_1_CG10590 and ATTanz_1_CG11030 and ATTanz_1_CG11260 and ATTanz_1_1G15490 and ATTanz_1_1G42390 and ATTanz_1_1G59910 and ATTanz_1_1G70640 and ATTanz_1_2G14190 and ATTanz_1_2G29960 and ATTanz_1_3G30260 and ATTanz_1_4G14150 and ATTanz_1_5G66040 and AtCg00070 and AtCg00080 and AtCg00220 and AtCg00270 and AtCg00300 and AtCg00550 and AtCg00560 and AtCg00570 and AtCg00580 and AtCg00690 and AtCg00700) or (ATTanz_1_CG10300 and ATTanz_1_CG10590 and ATTanz_1_CG10940 and ATTanz_1_CG11350 and ATTanz_1_1G15490 and ATTanz_1_1G42390 and ATTanz_1_1G59910 and ATTanz_1_1G70640 and ATTanz_1_2G14190 and ATTanz_1_2G29960 and ATTanz_1_3G30260 and ATTanz_1_4G14150 and ATTanz_1_5G66040 and AtCg00070 and AtCg00080 and AtCg00220 and AtCg00270 and AtCg00300 and AtCg00550 and AtCg00560 and AtCg00570 and AtCg00580 and AtCg00690 and AtCg00700) or (ATTanz_1_CG10300 and ATTanz_1_CG10590 and ATTanz_1_CG10930 and ATTanz_1_CG11360 and ATTanz_1_1G15490 and ATTanz_1_1G42390 and ATTanz_1_1G59910 and ATTanz_1_1G70640 and ATTanz_1_2G14190 and ATTanz_1_2G29960 and ATTanz_1_3G30260 and ATTanz_1_4G14150 and ATTanz_1_5G66040 and AtCg00070 and AtCg00080 and AtCg00220 and AtCg00270 and AtCg00300 and AtCg00550 and AtCg00560 and AtCg00570 and AtCg00580 and AtCg00690 and AtCg00700) or (ATTanz_1_CG10190 and ATTanz_1_CG10500 and ATTanz_1_CG11040 and ATTanz_1_CG11450 and ATTanz_1_1G15490 and ATTanz_1_1G42390 and ATTanz_1_1G59910 and ATTanz_1_1G70640 and ATTanz_1_2G14190 and ATTanz_1_2G29960 and ATTanz_1_3G30260 and ATTanz_1_4G14150 and ATTanz_1_5G66040 and AtCg00070 and AtCg00080 and AtCg00220 and AtCg00270 and AtCg00300 and AtCg00550 and AtCg00560 and AtCg00570 and AtCg00580 and AtCg00690 and AtCg00700) or (ATTanz_1_CG10190 and ATTanz_1_CG10500 and ATTanz_1_CG11030 and ATTanz_1_CG11460 and ATTanz_1_1G15490 and ATTanz_1_1G42390 and ATTanz_1_1G59910 and ATTanz_1_1G70640 and ATTanz_1_2G14190 and ATTanz_1_2G29960 and ATTanz_1_3G30260 and ATTanz_1_4G14150 and ATTanz_1_5G66040 and AtCg00070 and AtCg00080 and AtCg00220 and AtCg00270 and AtCg00300 and AtCg00550 and AtCg00560 and AtCg00570 and AtCg00580 and AtCg00690 and AtCg00700) or (ATTanz_1_CG10040 and ATTanz_1_CG10540 and ATTanz_1_CG11030 and ATTanz_1_CG11570 and ATTanz_1_1G15490 and ATTanz_1_1G42390 and ATTanz_1_1G59910 and ATTanz_1_1G70640 and ATTanz_1_2G14190 and ATTanz_1_2G29960 and ATTanz_1_3G30260 and ATTanz_1_4G14150 and ATTanz_1_5G66040 and AtCg00070 and AtCg00080 and AtCg00220 and AtCg00270 and AtCg00300 and AtCg00550 and AtCg00560 and AtCg00570 and AtCg00580 and AtCg00690 and AtCg00700) or (ATTanz_1_CG10040 and ATTanz_1_CG10430 and ATTanz_1_CG11350 and ATTanz_1_CG11360 and ATTanz_1_1G15490 and ATTanz_1_1G42390 and ATTanz_1_1G59910 and ATTanz_1_1G70640 and ATTanz_1_2G14190 and ATTanz_1_2G29960 and ATTanz_1_3G30260 and ATTanz_1_4G14150 and ATTanz_1_5G66040 and AtCg00070 and AtCg00080 and AtCg00220 and AtCg00270 and AtCg00300 and AtCg00550 and AtCg00560 and AtCg00570 and AtCg00580 and AtCg00690 and AtCg00700) or (ATTanz_1_CG10040 and ATTanz_1_CG10430 and ATTanz_1_CG11260 and ATTanz_1_CG11450 and ATTanz_1_1G15490 and ATTanz_1_1G42390 and ATTanz_1_1G59910 and ATTanz_1_1G70640 and ATTanz_1_2G14190 and ATTanz_1_2G29960 and ATTanz_1_3G30260 and ATTanz_1_4G14150 and ATTanz_1_5G66040 and AtCg00070 and AtCg00080 and AtCg00220 and AtCg00270 and AtCg00300 and AtCg00550 and AtCg00560 and AtCg00570 and AtCg00580 and AtCg00690 and AtCg00700) or (ATTanz_1_CG10040 and ATTanz_1_CG10430 and ATTanz_1_CG11250 and ATTanz_1_CG11460 and ATTanz_1_1G15490 and ATTanz_1_1G42390 and ATTanz_1_1G59910 and ATTanz_1_1G70640 and ATTanz_1_2G14190 and ATTanz_1_2G29960 and ATTanz_1_3G30260 and ATTanz_1_4G14150 and ATTanz_1_5G66040 and AtCg00070 and AtCg00080 and AtCg00220 and AtCg00270 and AtCg00300 and AtCg00550 and AtCg00560 and AtCg00570 and AtCg00580 and AtCg00690 and AtCg00700) or (ATTanz_1_CG10360 and ATTanz_1_CG10500 and ATTanz_1_CG11150 and ATTanz_1_CG11160 and ATTanz_1_1G15490 and ATTanz_1_1G42390 and ATTanz_1_1G59910 and ATTanz_1_1G70640 and ATTanz_1_2G14190 and ATTanz_1_2G29960 and ATTanz_1_3G30260 and ATTanz_1_4G14150 and ATTanz_1_5G66040 and AtCg00070 and AtCg00080 and AtCg00220 and AtCg00270 and AtCg00300 and AtCg00550 and AtCg00560 and AtCg00570 and AtCg00580 and AtCg00690 and AtCg00700) or (ATTanz_1_CG10190 and ATTanz_1_CG10590 and ATTanz_1_CG11040 and ATTanz_1_CG11350 and ATTanz_1_1G15490 and ATTanz_1_1G42390 and ATTanz_1_1G59910 and ATTanz_1_1G70640 and ATTanz_1_2G14190 and ATTanz_1_2G29960 and ATTanz_1_3G30260 and ATTanz_1_4G14150 and ATTanz_1_5G66040 and AtCg00070 and AtCg00080 and AtCg00220 and AtCg00270 and AtCg00300 and AtCg00550 and AtCg00560 and AtCg00570 and AtCg00580 and AtCg00690 and AtCg00700) or (ATTanz_1_CG10190 and ATTanz_1_CG10590 and ATTanz_1_CG11030 and ATTanz_1_CG11360 and ATTanz_1_1G15490 and ATTanz_1_1G42390 and ATTanz_1_1G59910 and ATTanz_1_1G70640 and ATTanz_1_2G14190 and ATTanz_1_2G29960 and ATTanz_1_3G30260 and ATTanz_1_4G14150 and ATTanz_1_5G66040 and AtCg00070 and AtCg00080 and AtCg00220 and AtCg00270 and AtCg00300 and AtCg00550 and AtCg00560 and AtCg00570 and AtCg00580 and AtCg00690 and AtCg00700) or (ATTanz_1_CG10190 and ATTanz_1_CG10590 and ATTanz_1_CG10940 and ATTanz_1_CG11450 and ATTanz_1_1G15490 and ATTanz_1_1G42390 and ATTanz_1_1G59910 and ATTanz_1_1G70640 and ATTanz_1_2G14190 and ATTanz_1_2G29960 and ATTanz_1_3G30260 and ATTanz_1_4G14150 and ATTanz_1_5G66040 and AtCg00070 and AtCg00080 and AtCg00220 and AtCg00270 and AtCg00300 and AtCg00550 and AtCg00560 and AtCg00570 and AtCg00580 and AtCg00690 and AtCg00700) or (ATTanz_1_CG10190 and ATTanz_1_CG10590 and ATTanz_1_CG10930 and ATTanz_1_CG11460 and ATTanz_1_1G15490 and ATTanz_1_1G42390 and ATTanz_1_1G59910 and ATTanz_1_1G70640 and ATTanz_1_2G14190 and ATTanz_1_2G29960 and ATTanz_1_3G30260 and ATTanz_1_4G14150 and ATTanz_1_5G66040 and AtCg00070 and AtCg00080 and AtCg00220 and AtCg00270 and AtCg00300 and AtCg00550 and AtCg00560 and AtCg00570 and AtCg00580 and AtCg00690 and AtCg00700) or (ATTanz_1_CG10360 and ATTanz_1_CG10500 and ATTanz_1_CG10730 and ATTanz_1_CG11570 and ATTanz_1_1G15490 and ATTanz_1_1G42390 and ATTanz_1_1G59910 and ATTanz_1_1G70640 and ATTanz_1_2G14190 and ATTanz_1_2G29960 and ATTanz_1_3G30260 and ATTanz_1_4G14150 and ATTanz_1_5G66040 and AtCg00070 and AtCg00080 and AtCg00220 and AtCg00270 and AtCg00300 and AtCg00550 and AtCg00560 and AtCg00570 and AtCg00580 and AtCg00690 and AtCg00700) or (ATTanz_1_CG10110 and ATTanz_1_CG10540 and ATTanz_1_CG11250 and ATTanz_1_CG11260 and ATTanz_1_1G15490 and ATTanz_1_1G42390 and ATTanz_1_1G59910 and ATTanz_1_1G70640 and ATTanz_1_2G14190 and ATTanz_1_2G29960 and ATTanz_1_3G30260 and ATTanz_1_4G14150 and ATTanz_1_5G66040 and AtCg00070 and AtCg00080 and AtCg00220 and AtCg00270 and AtCg00300 and AtCg00550 and AtCg00560 and AtCg00570 and AtCg00580 and AtCg00690 and AtCg00700) or (ATTanz_1_CG10110 and ATTanz_1_CG10540 and ATTanz_1_CG11160 and ATTanz_1_CG11350 and ATTanz_1_1G15490 and ATTanz_1_1G42390 and ATTanz_1_1G59910 and ATTanz_1_1G70640 and ATTanz_1_2G14190 and ATTanz_1_2G29960 and ATTanz_1_3G30260 and ATTanz_1_4G14150 and ATTanz_1_5G66040 and AtCg00070 and AtCg00080 and AtCg00220 and AtCg00270 and AtCg00300 and AtCg00550 and AtCg00560 and AtCg00570 and AtCg00580 and AtCg00690 and AtCg00700) or (ATTanz_1_CG10110 and ATTanz_1_CG10540 and ATTanz_1_CG11150 and ATTanz_1_CG11360 and ATTanz_1_1G15490 and ATTanz_1_1G42390 and ATTanz_1_1G59910 and ATTanz_1_1G70640 and ATTanz_1_2G14190 and ATTanz_1_2G29960 and ATTanz_1_3G30260 and ATTanz_1_4G14150 and ATTanz_1_5G66040 and AtCg00070 and AtCg00080 and AtCg00220 and AtCg00270 and AtCg00300 and AtCg00550 and AtCg00560 and AtCg00570 and AtCg00580 and AtCg00690 and AtCg00700) or (ATTanz_1_CG10360 and ATTanz_1_CG10500 and ATTanz_1_CG11040 and ATTanz_1_CG11250 and ATTanz_1_1G15490 and ATTanz_1_1G42390 and ATTanz_1_1G59910 and ATTanz_1_1G70640 and ATTanz_1_2G14190 and ATTanz_1_2G29960 and ATTanz_1_3G30260 and ATTanz_1_4G14150 and ATTanz_1_5G66040 and AtCg00070 and AtCg00080 and AtCg00220 and AtCg00270 and AtCg00300 and AtCg00550 and AtCg00560 and AtCg00570 and AtCg00580 and AtCg00690 and AtCg00700) or (ATTanz_1_CG10360 and ATTanz_1_CG10500 and ATTanz_1_CG11030 and ATTanz_1_CG11260 and ATTanz_1_1G15490 and ATTanz_1_1G42390 and ATTanz_1_1G59910 and ATTanz_1_1G70640 and ATTanz_1_2G14190 and ATTanz_1_2G29960 and ATTanz_1_3G30260 and ATTanz_1_4G14150 and ATTanz_1_5G66040 and AtCg00070 and AtCg00080 and AtCg00220 and AtCg00270 and AtCg00300 and AtCg00550 and AtCg00560 and AtCg00570 and AtCg00580 and AtCg00690 and AtCg00700) or (ATTanz_1_CG10360 and ATTanz_1_CG10500 and ATTanz_1_CG10940 and ATTanz_1_CG11350 and ATTanz_1_1G15490 and ATTanz_1_1G42390 and ATTanz_1_1G59910 and ATTanz_1_1G70640 and ATTanz_1_2G14190 and ATTanz_1_2G29960 and ATTanz_1_3G30260 and ATTanz_1_4G14150 and ATTanz_1_5G66040 and AtCg00070 and AtCg00080 and AtCg00220 and AtCg00270 and AtCg00300 and AtCg00550 and AtCg00560 and AtCg00570 and AtCg00580 and AtCg00690 and AtCg00700) or (ATTanz_1_CG10360 and ATTanz_1_CG10500 and ATTanz_1_CG10930 and ATTanz_1_CG11360 and ATTanz_1_1G15490 and ATTanz_1_1G42390 and ATTanz_1_1G59910 and ATTanz_1_1G70640 and ATTanz_1_2G14190 and ATTanz_1_2G29960 and ATTanz_1_3G30260 and ATTanz_1_4G14150 and ATTanz_1_5G66040 and AtCg00070 and AtCg00080 and AtCg00220 and AtCg00270 and AtCg00300 and AtCg00550 and AtCg00560 and AtCg00570 and AtCg00580 and AtCg00690 and AtCg00700) or (ATTanz_1_CG10300 and ATTanz_1_CG10540 and ATTanz_1_CG11150 and ATTanz_1_CG11160 and ATTanz_1_1G15490 and ATTanz_1_1G42390 and ATTanz_1_1G59910 and ATTanz_1_1G70640 and ATTanz_1_2G14190 and ATTanz_1_2G29960 and ATTanz_1_3G30260 and ATTanz_1_4G14150 and ATTanz_1_5G66040 and AtCg00070 and AtCg00080 and AtCg00220 and AtCg00270 and AtCg00300 and AtCg00550 and AtCg00560 and AtCg00570 and AtCg00580 and AtCg00690 and AtCg00700) or (ATTanz_1_CG10110 and ATTanz_1_CG10540 and ATTanz_1_CG10930 and ATTanz_1_CG11570 and ATTanz_1_1G15490 and ATTanz_1_1G42390 and ATTanz_1_1G59910 and ATTanz_1_1G70640 and ATTanz_1_2G14190 and ATTanz_1_2G29960 and ATTanz_1_3G30260 and ATTanz_1_4G14150 and ATTanz_1_5G66040 and AtCg00070 and AtCg00080 and AtCg00220 and AtCg00270 and AtCg00300 and AtCg00550 and AtCg00560 and AtCg00570 and AtCg00580 and AtCg00690 and AtCg00700) or (ATTanz_1_CG10110 and ATTanz_1_CG10430 and ATTanz_1_CG11260 and ATTanz_1_CG11350 and ATTanz_1_1G15490 and ATTanz_1_1G42390 and ATTanz_1_1G59910 and ATTanz_1_1G70640 and ATTanz_1_2G14190 and ATTanz_1_2G29960 and ATTanz_1_3G30260 and ATTanz_1_4G14150 and ATTanz_1_5G66040 and AtCg00070 and AtCg00080 and AtCg00220 and AtCg00270 and AtCg00300 and AtCg00550 and AtCg00560 and AtCg00570 and AtCg00580 and AtCg00690 and AtCg00700) or (ATTanz_1_CG10110 and ATTanz_1_CG10430 and ATTanz_1_CG11250 and ATTanz_1_CG11360 and ATTanz_1_1G15490 and ATTanz_1_1G42390 and ATTanz_1_1G59910 and ATTanz_1_1G70640 and ATTanz_1_2G14190 and ATTanz_1_2G29960 and ATTanz_1_3G30260 and ATTanz_1_4G14150 and ATTanz_1_5G66040 and AtCg00070 and AtCg00080 and AtCg00220 and AtCg00270 and AtCg00300 and AtCg00550 and AtCg00560 and AtCg00570 and AtCg00580 and AtCg00690 and AtCg00700) or (ATTanz_1_CG10110 and ATTanz_1_CG10430 and ATTanz_1_CG11160 and ATTanz_1_CG11450 and ATTanz_1_1G15490 and ATTanz_1_1G42390 and ATTanz_1_1G59910 and ATTanz_1_1G70640 and ATTanz_1_2G14190 and ATTanz_1_2G29960 and ATTanz_1_3G30260 and ATTanz_1_4G14150 and ATTanz_1_5G66040 and AtCg00070 and AtCg00080 and AtCg00220 and AtCg00270 and AtCg00300 and AtCg00550 and AtCg00560 and AtCg00570 and AtCg00580 and AtCg00690 and AtCg00700) or (ATTanz_1_CG10110 and ATTanz_1_CG10430 and ATTanz_1_CG11150 and ATTanz_1_CG11460 and ATTanz_1_1G15490 and ATTanz_1_1G42390 and ATTanz_1_1G59910 and ATTanz_1_1G70640 and ATTanz_1_2G14190 and ATTanz_1_2G29960 and ATTanz_1_3G30260 and ATTanz_1_4G14150 and ATTanz_1_5G66040 and AtCg00070 and AtCg00080 and AtCg00220 and AtCg00270 and AtCg00300 and AtCg00550 and AtCg00560 and AtCg00570 and AtCg00580 and AtCg00690 and AtCg00700) or (ATTanz_1_CG10040 and ATTanz_1_CG10500 and ATTanz_1_CG11260 and ATTanz_1_CG11350 and ATTanz_1_1G15490 and ATTanz_1_1G42390 and ATTanz_1_1G59910 and ATTanz_1_1G70640 and ATTanz_1_2G14190 and ATTanz_1_2G29960 and ATTanz_1_3G30260 and ATTanz_1_4G14150 and ATTanz_1_5G66040 and AtCg00070 and AtCg00080 and AtCg00220 and AtCg00270 and AtCg00300 and AtCg00550 and AtCg00560 and AtCg00570 and AtCg00580 and AtCg00690 and AtCg00700) or (ATTanz_1_CG10040 and ATTanz_1_CG10500 and ATTanz_1_CG11250 and ATTanz_1_CG11360 and ATTanz_1_1G15490 and ATTanz_1_1G42390 and ATTanz_1_1G59910 and ATTanz_1_1G70640 and ATTanz_1_2G14190 and ATTanz_1_2G29960 and ATTanz_1_3G30260 and ATTanz_1_4G14150 and ATTanz_1_5G66040 and AtCg00070 and AtCg00080 and AtCg00220 and AtCg00270 and AtCg00300 and AtCg00550 and AtCg00560 and AtCg00570 and AtCg00580 and AtCg00690 and AtCg00700) or (ATTanz_1_CG10040 and ATTanz_1_CG10500 and ATTanz_1_CG11160 and ATTanz_1_CG11450 and ATTanz_1_1G15490 and ATTanz_1_1G42390 and ATTanz_1_1G59910 and ATTanz_1_1G70640 and ATTanz_1_2G14190 and ATTanz_1_2G29960 and ATTanz_1_3G30260 and ATTanz_1_4G14150 and ATTanz_1_5G66040 and AtCg00070 and AtCg00080 and AtCg00220 and AtCg00270 and AtCg00300 and AtCg00550 and AtCg00560 and AtCg00570 and AtCg00580 and AtCg00690 and AtCg00700) or (ATTanz_1_CG10040 and ATTanz_1_CG10500 and ATTanz_1_CG11150 and ATTanz_1_CG11460 and ATTanz_1_1G15490 and ATTanz_1_1G42390 and ATTanz_1_1G59910 and ATTanz_1_1G70640 and ATTanz_1_2G14190 and ATTanz_1_2G29960 and ATTanz_1_3G30260 and ATTanz_1_4G14150 and ATTanz_1_5G66040 and AtCg00070 and AtCg00080 and AtCg00220 and AtCg00270 and AtCg00300 and AtCg00550 and AtCg00560 and AtCg00570 and AtCg00580 and AtCg00690 and AtCg00700) or (ATTanz_1_CG10360 and ATTanz_1_CG10590 and ATTanz_1_CG11040 and ATTanz_1_CG11150 and ATTanz_1_1G15490 and ATTanz_1_1G42390 and ATTanz_1_1G59910 and ATTanz_1_1G70640 and ATTanz_1_2G14190 and ATTanz_1_2G29960 and ATTanz_1_3G30260 and ATTanz_1_4G14150 and ATTanz_1_5G66040 and AtCg00070 and AtCg00080 and AtCg00220 and AtCg00270 and AtCg00300 and AtCg00550 and AtCg00560 and AtCg00570 and AtCg00580 and AtCg00690 and AtCg00700) or (ATTanz_1_CG10360 and ATTanz_1_CG10590 and ATTanz_1_CG11030 and ATTanz_1_CG11160 and ATTanz_1_1G15490 and ATTanz_1_1G42390 and ATTanz_1_1G59910 and ATTanz_1_1G70640 and ATTanz_1_2G14190 and ATTanz_1_2G29960 and ATTanz_1_3G30260 and ATTanz_1_4G14150 and ATTanz_1_5G66040 and AtCg00070 and AtCg00080 and AtCg00220 and AtCg00270 and AtCg00300 and AtCg00550 and AtCg00560 and AtCg00570 and AtCg00580 and AtCg00690 and AtCg00700) or (ATTanz_1_CG10360 and ATTanz_1_CG10590 and ATTanz_1_CG10940 and ATTanz_1_CG11250 and ATTanz_1_1G15490 and ATTanz_1_1G42390 and ATTanz_1_1G59910 and ATTanz_1_1G70640 and ATTanz_1_2G14190 and ATTanz_1_2G29960 and ATTanz_1_3G30260 and ATTanz_1_4G14150 and ATTanz_1_5G66040 and AtCg00070 and AtCg00080 and AtCg00220 and AtCg00270 and AtCg00300 and AtCg00550 and AtCg00560 and AtCg00570 and AtCg00580 and AtCg00690 and AtCg00700) or (ATTanz_1_CG10360 and ATTanz_1_CG10590 and ATTanz_1_CG10930 and ATTanz_1_CG11260 and ATTanz_1_1G15490 and ATTanz_1_1G42390 and ATTanz_1_1G59910 and ATTanz_1_1G70640 and ATTanz_1_2G14190 and ATTanz_1_2G29960 and ATTanz_1_3G30260 and ATTanz_1_4G14150 and ATTanz_1_5G66040 and AtCg00070 and AtCg00080 and AtCg00220 and AtCg00270 and AtCg00300 and AtCg00550 and AtCg00560 and AtCg00570 and AtCg00580 and AtCg00690 and AtCg00700) or (ATTanz_1_CG10360 and ATTanz_1_CG10590 and ATTanz_1_CG10730 and ATTanz_1_CG11460 and ATTanz_1_1G15490 and ATTanz_1_1G42390 and ATTanz_1_1G59910 and ATTanz_1_1G70640 and ATTanz_1_2G14190 and ATTanz_1_2G29960 and ATTanz_1_3G30260 and ATTanz_1_4G14150 and ATTanz_1_5G66040 and AtCg00070 and AtCg00080 and AtCg00220 and AtCg00270 and AtCg00300 and AtCg00550 and AtCg00560 and AtCg00570 and AtCg00580 and AtCg00690 and AtCg00700) or (ATTanz_1_CG10300 and ATTanz_1_CG10540 and ATTanz_1_CG10730 and ATTanz_1_CG11570 and ATTanz_1_1G15490 and ATTanz_1_1G42390 and ATTanz_1_1G59910 and ATTanz_1_1G70640 and ATTanz_1_2G14190 and ATTanz_1_2G29960 and ATTanz_1_3G30260 and ATTanz_1_4G14150 and ATTanz_1_5G66040 and AtCg00070 and AtCg00080 and AtCg00220 and AtCg00270 and AtCg00300 and AtCg00550 and AtCg00560 and AtCg00570 and AtCg00580 and AtCg00690 and AtCg00700) or (ATTanz_1_CG10300 and ATTanz_1_CG10430 and ATTanz_1_CG11160 and ATTanz_1_CG11250 and ATTanz_1_1G15490 and ATTanz_1_1G42390 and ATTanz_1_1G59910 and ATTanz_1_1G70640 and ATTanz_1_2G14190 and ATTanz_1_2G29960 and ATTanz_1_3G30260 and ATTanz_1_4G14150 and ATTanz_1_5G66040 and AtCg00070 and AtCg00080 and AtCg00220 and AtCg00270 and AtCg00300 and AtCg00550 and AtCg00560 and AtCg00570 and AtCg00580 and AtCg00690 and AtCg00700) or (ATTanz_1_CG10300 and ATTanz_1_CG10430 and ATTanz_1_CG11150 and ATTanz_1_CG11260 and ATTanz_1_1G15490 and ATTanz_1_1G42390 and ATTanz_1_1G59910 and ATTanz_1_1G70640 and ATTanz_1_2G14190 and ATTanz_1_2G29960 and ATTanz_1_3G30260 and ATTanz_1_4G14150 and ATTanz_1_5G66040 and AtCg00070 and AtCg00080 and AtCg00220 and AtCg00270 and AtCg00300 and AtCg00550 and

Subsystem: Water-water cycle